AGORA2 Klebsiella pneumoniae subsp rhinoscleris ATCC 13884: Tetrahydrobiopterin metabolism
Organism: Klebsiella pneumoniae subsp rhinoscleris ATCC 13884
3 reactions and 3 genes.
Reactions are grouped by the subsystem they have in other AGORA2 strains.

reaction | equation | compartment | EC | gene rule | PMID
6, 7-Dihydropteridine Reductase | 6,7-dihydrobiopterin + H+ + NADH -> NAD+ + 5,6,7,8-tetrahydrobiopterin | cytoplasm | 1.5.1.34 | BN1223_RS02210 | -
GTP Cyclohydrolase I | GTP + H2O -> 7,8-dihydroneopterin 3-triphosphate(4-) + Formate + H+ | cytoplasm | 3.5.4.16 | 667127.3.2213_1.peg or 667127.3.402_2.peg | -
NADPH:6, 7-Dihydropteridine Oxidoreductase Ec:1.5.1.34 | 6,7-dihydrobiopterin + H+ + NADPH -> NADP+ + 5,6,7,8-tetrahydrobiopterin | cytoplasm | - | BN1223_RS02210 | -